One subsystem of Eubacterium hallii DSM 3353 (cgj-tang/MAMBO_MCMC_run), a genome-scale metabolic model of Anaerobutyricum hallii DSM 3353: 4 reactions and 1 gene.
The model file names no subsystems; reactions are grouped by the subsystem or pathway that their identifiers have in BiGG, VMH, KEGG or MetaCyc, so a group may be only a fragment of its pathway.

- 5-amino-1-(5-phospho-D-ribosyl)imidazole-4-carboxylate + H+ => 5-amino-1-(5-phospho-D-ribosyl)imidazole + CO2 in the cytosol. 5aizc decarboxylase (EC 4.1.1.21), encoded by 0000000.0.peg.1718.
- 5-Hydroxy-2-oxo-4-ureido-2,5-dihydro-1H-imidazole-5-carboxylate + H+ => (R)-Allantoin + CO2 in the cytosol. R06605 (unclear reaction, KEGG), no gene assigned.
- 5-Hydroxy-2-oxo-4-ureido-2,5-dihydro-1H-imidazole-5-carboxylate + H+ => Allantoin + CO2 in the cytosol. 2-oxo-4-hydroxy-4-carboxy-5-ureidoimidazoline decarboxylase (EC 4.1.1.97), no gene assigned.
- 5-Hydroxyisourate + H2O <=> Allantoin + CO2 in the cytosol. RE3352 (EC 1.1.1.184), no gene assigned.

Subsystem: Purine catabolism